Glycine, serine and threonine metabolism in Saccharomyces cerevisiae S288C
Subsystem of The Consensus Genome-Scale Metabolic Model of Yeast (hongzhonglu/digital_cell_course), a genome-scale metabolic model of Saccharomyces cerevisiae S288C. It holds 27 reactions and 22 genes.

1. aspartate kinase (r_0215), EC 2.7.2.4
   ATP + L-aspartate => 4-phospho-L-aspartate + ADP  (cytoplasm)
   Genes: HOM3
   Evidence: PMID 9315655

2. aspartate-semialdehyde dehydrogenase (r_0219), EC 1.2.1.11
   4-phospho-L-aspartate + H+ + NADPH => L-aspartate 4-semialdehyde + NADP(+) + phosphate  (cytoplasm)
   Genes: HOM2
   Evidence: PMID 2570346

3. homoserine dehydrogenase (NADH) (r_0546), EC 1.1.1.3
   H+ + L-aspartate 4-semialdehyde + NADH => L-homoserine + NAD  (cytoplasm)
   Genes: HOM6
   Evidence: PMID 8500624, 11341914

4. homoserine kinase (r_0548), EC 2.7.1.39
   ATP + L-homoserine => ADP + H+ + O-phospho-L-homoserine  (cytoplasm)
   Genes: THR1
   Evidence: PMID 8973190

5. threonine synthase (r_1041), EC 4.2.3.1
   H2O + O-phospho-L-homoserine => L-threonine + phosphate  (cytoplasm)
   Genes: THR4
   Evidence: PMID 8082795

6. L-threonine deaminase (r_0692), EC 4.3.1.17, 4.3.1.19
   L-threonine => 2-oxobutanoate + ammonium  (cytoplasm)
   Genes: CHA1
   Evidence: PMID 1628804

7. threonine aldolase (r_1040), EC 4.1.2.48
   L-threonine => acetaldehyde + L-glycine  (cytoplasm)
   Genes: GLY1
   Evidence: PMID 9151955

8. glycine hydroxymethyltransferase (r_0502), EC 2.1.2.1
   L-serine + THF <=> 5,10-methylenetetrahydrofolate + H2O + L-glycine  (cytoplasm)
   Genes: SHM2
   Evidence: PMID 8852837
   Note: alternative MetaNetX ID MNXR124474 (PR #220)

9. homoserine dehydrogenase (NADP) (r_0547), EC 1.1.1.3
   H+ + L-aspartate 4-semialdehyde + NADPH => L-homoserine + NADP(+)  (cytoplasm)
   Genes: HOM6
   Evidence: PMID 8500624

10. L-allo-threonine dehydrogenase (r_0676), EC 1.1.1.381
   L-allothreonine + NADP(+) <=> H+ + L-2-amino-3-oxobutanoate + NADPH  (cytoplasm)
   Genes: ORA1
   Evidence: PMID 12535615

11. glycine C-acetyltransferase (r_0500)
   coenzyme A + L-2-amino-3-oxobutanoate => acetyl-CoA + L-glycine  (cytoplasm)
   Evidence: PMID 3086094

12. L-2-amino-3-oxobutanoate decarboxylation (spontaneous) (r_1872)
   H+ + L-2-amino-3-oxobutanoate => aminoacetone + carbon dioxide  (cytoplasm)

13. Aminoacetone:oxygen oxidoreductase(deaminating)(flavin-containing) (r_0200)
   aminoacetone + H2O + oxygen => ammonium + hydrogen peroxide + methylglyoxal  (cytoplasm)
   Evidence: PMID 3086094

14. L-serine dehydrogenase (r_0690), EC 1.1.1.381
   L-serine + NADP(+) => H+ + L-alpha-formylglycine + NADPH  (cytoplasm)
   Genes: ORA1
   Evidence: PMID 12535615

15. glycine hydroxymethyltransferase (r_0503), EC 2.1.2.1
   L-serine + THF <=> 5,10-methylenetetrahydrofolate + H2O + L-glycine  (mitochondrion)
   Genes: SHM1
   Evidence: PMID 22672422, 8852837
   Note: alternative MetaNetX ID MNXR124474 (PR #220)

16. glycine cleavage system (r_0501), EC 1.4.4.2, 1.8.1.4, 2.1.2.10
   L-glycine + NAD + THF => 5,10-methylenetetrahydrofolate + ammonium + carbon dioxide + NADH  (mitochondrion)
   Genes: GCV3 and GCV1 and LPD1 and GCV2

17. glycine-cleavage complex (lipoamide) (r_0505), EC 1.2.4.2, 1.4.4.2, 1.8.1.4, 2.1.2.10, 2.3.1.61
   dihydrolipoamide + NAD => H+ + lipoamide + NADH  (mitochondrion)
   Genes: (GCV3 and GCV1 and LPD1 and GCV2) or (KGD2 and LPD1 and KGD1)

18. L-allo-threonine aldolase (r_0675), EC 4.1.2.48
   L-allothreonine => acetaldehyde + L-glycine  (cytoplasm)
   Genes: GLY1
   Evidence: PMID 9151955

19. L-threonine deaminase (r_0693), EC 4.3.1.19
   L-threonine => 2-oxobutanoate + ammonium  (mitochondrion)
   Genes: ILV1
   Evidence: PMID 3289762

20. phosphoglycerate dehydrogenase (r_0891), EC 1.1.1.399, 1.1.1.95
   3-phosphonato-D-glycerate(3-) + NAD => 3-phospho-hydroxypyruvate + H+ + NADH  (cytoplasm)
   Genes: SER3 or SER33
   Evidence: PMID 12525494

21. phosphoserine transaminase (r_0918), EC 2.6.1.52
   3-phospho-hydroxypyruvate + L-glutamate => 2-oxoglutarate + 3-phospho-serine  (cytoplasm)
   Genes: SER1
   Evidence: PMID 8017107

22. phosphoglycerate dehydrogenase (r_4570), EC 1.1.1.95
   NAD + 2-hydroxyglutarate <=> 2-oxoglutarate + H+ + NADH  (cytoplasm)
   Genes: SER33 or SER3
   Note: metabolites observed in metabolomics data (PR #156)

23. phosphoserine phosphatase (L-serine) (r_0917), EC 3.1.3.3
   3-phospho-serine + H2O => L-serine + phosphate  (cytoplasm)
   Genes: SER2
   Evidence: PMID 1326413

24. cystathionine beta-synthase (r_0309), EC 4.2.1.22
   L-homocysteine + L-serine => H2O + L-cystathionine  (cytoplasm)
   Genes: CYS4
   Evidence: PMID 10766767

25. L-serine deaminase (r_0689), EC 4.3.1.17, 4.3.1.19
   L-serine => ammonium + pyruvate  (cytoplasm)
   Genes: CHA1
   Evidence: PMID 2194168

26. acid phosphatase / phosphotransferase (r_4344), EC 3.1.3.-
   H2O + O-phospho-L-threonine => L-threonine + phosphate  (cytoplasm)
   Note: added after the Biolog update (PR #149); rhea:30579;O-phospho-L-threonine_P Source

27. D-O-Phosphoserine phosphohydrolase (r_4407), EC 3.1.3.3
   H2O + O-phosphonatooxy-D-serine(2-) <=> phosphate + D-Serine  (cytoplasm)
   Note: added after the Biolog update (PR #149); rhea:24873;O-phosphonatooxy-D-serine(2-)_P Source

Genes: HOM3, HOM2, CYS4, GCV3, GCV1, LPD1, GCV2, SHM2, SHM1, KGD2, KGD1, HOM6, THR1, GLY1, ORA1, CHA1, ILV1, SER3, SER33, SER2, SER1, THR4